AGORA2 Staphylococcus aureus subsp aureus CIGC345D: Heme synthesis
Organism: Staphylococcus aureus subsp aureus CIGC345D
10 reactions and 10 genes.

- L-Glutamate 1-semialdehyde <=> 5-Amino-4-oxopentanoate in the cytosol. glutamate-1-semialdehyde aminotransferase (EC 5.4.3.8), encoded by DH57_RS14355 or DH57_RS15505. MetaNetX MNXR2422.
- 2 5-Amino-4-oxopentanoate => 2 H2O + H+ + Porphobilinogen in the cytosol. Porphobilinogen Synthase (EC 4.2.1.24), encoded by DH57_RS14360. Rhea 24067; KEGG R00036; MetaNetX MNXR103095.
- H2O + 4 Porphobilinogen => Hydroxymethylbilane + 4 Ammonium in the cytosol. Hydroxymethylbilane Synthase (EC 2.5.1.61, 4.3.1.8), encoded by DH57_RS14370. Rhea 13188; KEGG R00084; MetaNetX MNXR100658.
- Hydroxymethylbilane => H2O + Uroporphyrinogen III in the cytosol. Uroporphyrinogen-Iii Synthase (EC 4.2.1.75), encoded by DH57_RS14365. KEGG R03165; MetaNetX MNXR105139.
- 4 H+ + Uroporphyrinogen III => 4 CO2 + Coproporphyrinogen III in the cytosol. Uroporphyrinogen Decarboxylase (Uroporphyrinogen Iii) (EC 4.1.1.37), encoded by DH57_RS15200. KEGG R03197; MetaNetX MNXR105140.
- Coproporphyrinogen III + 2 H+ + O2 => 2 CO2 + 2 H2O + Protoporphyrinogen IX in the cytosol. Coproporphyrinogen Oxidase (O2 Required) (EC 1.3.3.3), encoded by DH57_RS14005. Rhea 18260; KEGG R03220; MetaNetX MNXR96880.
- 3 O2 + 2 Protoporphyrinogen IX => 6 H2O + 2 Protoporphyrin in the cytosol. protoporphyrin hydrolase (EC 1.3.3.4), encoded by DH57_RS15190. MetaNetX MNXR69777.
- Fe2+ + Protoporphyrin => 2 H+ + Protoheme in the cytosol. Ferrochelatase, Cytosol, encoded by DH57_RS15195. MetaNetX MNXR70157.
- Farnesyl diphosphate + H2O + Protoheme => Heme O + Diphosphate in the cytosol. Heme O synthase (EC 2.5.1.-), encoded by DH57_RS11715. MetaNetX MNXR83103.
- UroporphyrinogenI + 4 H+ => 4 CO2 + Coproporphyrinogen I in the cytosol. uroporphyrinogen decarboxylase (uroporphyrinogen I) (EC 4.1.1.37), encoded by DH57_RS15200. MetaNetX MNXR5289.

Genes: DH57_RS14005, DH57_RS15195, DH57_RS14355, DH57_RS15505, DH57_RS11715, DH57_RS14370, DH57_RS14360, DH57_RS15190, DH57_RS14365, DH57_RS15200